Bl_obeum_A2162 (cumbof/muODE): CMP phosphorylation
Organism: an organism or community that the file does not name
15 reactions and 2 genes.

reaction | equation | compartment | EC | gene rule | PMID
ATP:2'-deoxy-5-hydroxymethylcytidine-5'-diphosphate phosphotransferase | ATP + 2'-Deoxy-5-hydroxymethylcytidine-5'-diphosphate <-> ADP + 2'-Deoxy-5-hydroxymethylcytidine-5'-triphosphate | cytosol | 2.7.4.6 | - | -
ATP:UDP phosphotransferase | ATP + UDP <-> ADP + UTP | cytosol | 2.7.4.6 | - | -
ATP:UMP phosphotransferase | H+ + ATP + UMP <-> ADP + UDP | cytosol | 2.7.4.22, 2.7.4.14 | NZ_DS483518_1_321 or NZ_DS483518_1_331 | -
ATP:GDP phosphotransferase | ATP + GDP <-> ADP + GTP | cytosol | 2.7.4.6 | - | -
ATP:nucleoside-diphosphate phosphotransferase | ATP + NDP <-> ADP + NTP | cytosol | 2.7.4.6 | - | -
ATP:CMP phosphotransferase | H+ + ATP + CMP -> ADP + CDP | cytosol | 2.7.4.22, 2.7.4.14 | NZ_DS483518_1_321 or NZ_DS483518_1_331 | -
ATP:CDP phosphotransferase | ATP + CDP <-> ADP + CTP | cytosol | 2.7.4.6 | - | -
ATP:IDP phosphotransferase | ATP + IDP <-> ADP + ITP | cytosol | 2.7.4.6 | - | -
ATP:dADP phosphotransferase | ATP + dADP <-> ADP + dATP | cytosol | 2.7.4.6 | - | -
ATP:dCMP phosphotransferase | H+ + ATP + dCMP <-> ADP + dCDP | cytosol | 2.7.4.22, 2.7.4.14 | NZ_DS483518_1_321 or NZ_DS483518_1_331 | -
ATP:dCDP phosphotransferase | ATP + dCDP <-> ADP + dCTP | cytosol | 2.7.4.6 | - | -
ATP:dGDP phosphotransferase | ATP + dGDP <-> ADP + dGTP | cytosol | 2.7.4.6 | - | -
ATP:dTDP phosphotransferase | ATP + dTDP <-> ADP + TTP | cytosol | 2.7.4.6 | - | -
ATP:dUDP phosphotransferase | ATP + dUDP <-> ADP + dUTP | cytosol | 2.7.4.6 | - | -
ATP:dIDP phosphotransferase | ATP + dIDP <-> ADP + dITP | cytosol | 2.7.4.6 | - | -